# Metabolic pathways - Thrips palmi (melon thrips) (part 7 of 9)
KEGG pathway tpal01100
Organism: Thrips palmi (melon thrips) (Eukaryotes > Animals > Insects > other Insecta)
Projected from a reference pathway through KEGG orthologs, so not all of it need apply to this organism.

## Further reactions
- 1-Phosphatidyl-D-myo-inositol <=> Inositol 1-phosphate. 1-Phosphatidyl-D-myo-inositol + H2O <=> Inositol 1-phosphate + 1,2-Diacyl-sn-glycerol (R03332, EC 3.1.4.11). Catalysed by phosphatidylinositol phospholipase C, gamma-1: sl; phosphatidylinositol phospholipase C, delta: 117645824; phosphatidylinositol phospholipase C, beta: 117643273, norpA, Plc21C; phosphatidylinositol phospholipase C, epsilon: 117641067.
- Inositol 1-phosphate <=> myo-Inositol. Inositol 1-phosphate + H2O <=> myo-Inositol + Orthophosphate (R01185, EC 3.1.3.25). Catalysed by myo-inositol-1(or 4)-monophosphatase: 117640703, 117641740.
- myo-Inositol + CDP-diacylglycerol <=> 1-Phosphatidyl-D-myo-inositol. CDP-diacylglycerol + myo-Inositol <=> CMP + 1-Phosphatidyl-D-myo-inositol (R01802, EC 2.7.8.11). Catalysed by CDP-diacylglycerol--inositol 3-phosphatidyltransferase: Pis (117643125).
- 1-Phosphatidyl-D-myo-inositol <=> 1-Phosphatidyl-1D-myo-inositol 3-phosphate. ATP + 1-Phosphatidyl-D-myo-inositol <=> ADP + 1-Phosphatidyl-1D-myo-inositol 3-phosphate (R03362, EC 2.7.1.137, 2.7.1.154). Catalysed by phosphatidylinositol 3-kinase: Pi3K59F (117645070); phosphatidylinositol-4-phosphate 3-kinase: Pi3K68D (117650465).
- 1-Phosphatidyl-D-myo-inositol <=> 1-Phosphatidyl-1D-myo-inositol 3-phosphate. 1-Phosphatidyl-1D-myo-inositol 3-phosphate + H2O <=> 1-Phosphatidyl-D-myo-inositol + Orthophosphate (R03363, EC 3.1.3.67). Catalysed by phosphatidylinositol-3,4,5-trisphosphate 3-phosphatase and dual-specificity protein phosphatase PTEN: Pten (117654422).
- 1-Phosphatidyl-D-myo-inositol <=> 1-Phosphatidyl-1D-myo-inositol 4-phosphate. 1-Phosphatidyl-1D-myo-inositol 4-phosphate + H2O <=> 1-Phosphatidyl-D-myo-inositol + Orthophosphate (R11680, EC 3.1.3.-). Catalysed by phosphatidylinositol 4-phosphatase: Sac1 (117646610); phosphatidylinositol 4-phosphatase: sp3 (117649578).
- 1-Phosphatidyl-1D-myo-inositol 4-phosphate <=> 1-Phosphatidyl-D-myo-inositol 4,5-bisphosphate. 1-Phosphatidyl-D-myo-inositol 4,5-bisphosphate + H2O <=> 1-Phosphatidyl-1D-myo-inositol 4-phosphate + Orthophosphate (R04404, EC 3.1.3.36). Catalysed by inositol polyphosphate 5-phosphatase INPP5B/F: Ocrl (117644156); inositol polyphosphate 5-phosphatase INPP5E: INPP5E (117649181); synaptojanin: Synj (117639670).
- 1-Phosphatidyl-1D-myo-inositol 4-phosphate <=> 1-Phosphatidyl-1D-myo-inositol 3,4-bisphosphate. ATP + 1-Phosphatidyl-1D-myo-inositol 4-phosphate <=> ADP + 1-Phosphatidyl-1D-myo-inositol 3,4-bisphosphate (R05795, EC 2.7.1.154). Catalysed by phosphatidylinositol-4-phosphate 3-kinase: Pi3K68D.
- 1-Phosphatidyl-1D-myo-inositol 3,4-bisphosphate <=> 1-Phosphatidyl-1D-myo-inositol 3-phosphate. 1-Phosphatidyl-1D-myo-inositol 3,4-bisphosphate + H2O <=> 1-Phosphatidyl-1D-myo-inositol 3-phosphate + Orthophosphate (R07299, EC 3.1.3.66). Catalysed by inositol polyphosphate-4-phosphatase: 117653154.
- (GlcN)1 (Ino(acyl)-P)1 (Man)3 (EtN)1 (P)1 <=> (GlcN)1 (Ino(acyl)-P)1 (Man)4 (EtN)1 (P)1. Dolichyl phosphate D-mannose + G00149 <=> Dolichyl phosphate + G00140 (R07129, EC 2.4.1.-). Catalysed by GPI mannosyltransferase 4: PIG-Z (117652245).
- (GlcN)1 (Ino(acyl)-P)1 (Man)4 (EtN)1 (P)1 <=> (GlcN)1 (Ino(acyl)-P)1 (Man)4 (EtN)2 (P)2. Phosphatidylethanolamine + G00140 <=> 1,2-Diacyl-sn-glycerol + G00141 (R05923, EC 2.7.-.-). Catalysed by GPI ethanolamine phosphate transferase 2/3 subunit F: PIG-F; GPI ethanolamine phosphate transferase 3 subunit O: PIG-O.
- (GlcN)1 (Ino(acyl)-P)1 (Man)4 (EtN)2 (P)2 <=> (GlcN)1 (Ino(acyl)-P)1 (Man)4 (EtN)3 (P)3. Phosphatidylethanolamine + G00141 <=> 1,2-Diacyl-sn-glycerol + G00151 (R05924, EC 2.7.-.-). Catalysed by GPI ethanolamine phosphate transferase 2/3 subunit F: PIG-F; ethanolamine phosphate transferase 2 subunit G: PIG-G.
- 2-Polyprenyl-6-methoxyphenol <=> 2-Polyprenyl-6-methoxy-1,4-benzoquinone. 2-Polyprenyl-6-methoxyphenol + Oxygen <=> 2-Polyprenyl-6-methoxy-1,4-benzoquinone + H2O (R08773, EC 1.14.13.-). Catalysed by 4-hydroxy-3-polyprenylbenzoate 5-hydroxylase / 2-methoxy-6-polyprenylphenol 4-hydroxylase: Coq6.
- 2-Polyprenyl-6-methoxy-1,4-benzoquinone <=> 2-Polyprenyl-3-methyl-6-methoxy-1,4-benzoquinone. 2-Polyprenyl-6-methoxy-1,4-benzoquinone + S-Adenosyl-L-methionine <=> 2-Polyprenyl-3-methyl-6-methoxy-1,4-benzoquinone + S-Adenosyl-L-homocysteine (R08774). Catalysed by 2-methoxy-6-polyprenyl-1,4-benzoquinol methylase: Coq5.
- 2-Polyprenyl-3-methyl-6-methoxy-1,4-benzoquinone <=> 2-Polyprenyl-3-methyl-5-hydroxy-6-methoxy-1,4-benzoquinone. 2-Polyprenyl-3-methyl-6-methoxy-1,4-benzoquinone + Reduced acceptor + Oxygen <=> 2-Polyprenyl-3-methyl-5-hydroxy-6-methoxy-1,4-benzoquinone + Acceptor + H2O (R08775, EC 1.14.13.-). Catalysed by 3-demethoxyubiquinol 3-hydroxylase: Coq7.
- L-Homocysteine <=> L-Methionine. S-Methyl-L-methionine + L-Homocysteine <=> 2 L-Methionine (R11063, EC 2.1.1.10). Catalysed by homocysteine S-methyltransferase: 117639286.
- Sucrose <=> D-Glucose + D-Fructose. Sucrose + H2O <=> D-Fructose + D-Glucose (R00801, EC 3.2.1.20, 3.2.1.26). Catalysed by alpha-glucosidase: 117643497; beta-fructofuranosidase: 117640710; lysosomal alpha-glucosidase: 117650592.
- alpha,alpha-Trehalose <=> D-Glucose. alpha,alpha-Trehalose + H2O <=> 2 D-Glucose (R00010, EC 3.2.1.28). Catalysed by alpha,alpha-trehalase: 117639600, 117649862, 117649994.
- UDP-glucose <=> alpha,alpha'-Trehalose 6-phosphate. UDP-glucose + alpha-D-Glucose 6-phosphate <=> UDP + alpha,alpha'-Trehalose 6-phosphate (R02737, EC 2.4.1.15). Catalysed by trehalose 6-phosphate synthase/phosphatase: Tps1 (117645456).
- alpha,alpha'-Trehalose 6-phosphate <=> alpha,alpha-Trehalose. alpha,alpha'-Trehalose 6-phosphate + H2O <=> alpha,alpha-Trehalose + Orthophosphate (R02778, EC 3.1.3.12). Catalysed by trehalose 6-phosphate synthase/phosphatase: Tps1.
- Cellobiose <=> D-Glucose. Cellobiose + H2O <=> 2 D-Glucose (R00306, EC 3.2.1.21). Catalysed by beta-glucosidase: 117640049, 117640195, 117649378, 117649806, 117649900, 117650516, 117651890, 117654284.
- Cellodextrin <=> Cellobiose. Cellodextrin + (n-2) H2O <=> (n-2) D-Glucose + Cellobiose (R02887, EC 3.2.1.21). Catalysed by beta-glucosidase: 117640049, 117640195, 117649378, 117649806, 117649900, 117650516, 117651890, 117654284.
- beta-D-Glucoside <=> D-Glucose. beta-D-Glucoside + H2O <=> D-Glucose + ROH (R03527, EC 3.2.1.21). Catalysed by beta-glucosidase: 117640049, 117640195, 117649378, 117649806, 117649900, 117650516, 117651890, 117654284.
- UDP-glucuronate <=> D-Glucuronate. UDP-glucuronate + H2O <=> UDP + D-Glucuronate (R08615, EC 2.4.1.17). Catalysed by glucuronosyltransferase: 117639448, 117640421, 117642041, 117642630, 117645068, 117645418, 117645784, 117646271, 117646813, 117650772, 117652554, 117653709.
- D-Glucuronolactone <=> D-Glucarate. D-Glucuronolactone + NAD+ + 2 H2O <=> D-Glucarate + NADH + H+ (R02957, EC 1.2.1.3). Catalysed by aldehyde dehydrogenase (NAD+): 117643165, 117643275, Aldh; aldehyde dehydrogenase family 7 member A1: Aldh7A1.
- L-Arabitol <=> L-Arabinose. L-Arabitol + NAD+ <=> L-Arabinose + NADH + H+ (R01758, EC 1.1.1.21). Catalysed by aldehyde reductase: 117647499, 117647548.
- L-Arabitol <=> L-Arabinose. L-Arabitol + NADP+ <=> L-Arabinose + NADPH + H+ (R01759, EC 1.1.1.21). Catalysed by aldehyde reductase: 117647499, 117647548.
- (GlcNAc)3 (Man)3 (Asn)1 <=> (GlcNAc)3 (LFuc)1 (Man)3 (Asn)1. GDP-L-fucose + G00014 <=> GDP + G10770 (R09319, EC 2.4.1.68). Catalysed by glycoprotein 6-alpha-L-fucosyltransferase: FucT6.
- (Gal)1 (GlcNAc)3 (LFuc)1 (Man)3 (Asn)1 <=> (Gal)1 (GlcNAc)2 (LFuc)1 (Man)3 (Asn)1. G13057 + H2O <=> N-Acetyl-D-glucosamine + G13058 (R09323, EC 3.2.1.52). Catalysed by hexosaminidase: 117641104, 117646422, 117653945.
- (GlcNAc)3 (LFuc)1 (Man)3 (Asn)1 <=> (GlcNAc)3 (LFuc)2 (Man)3. GDP-L-fucose + G10770 <=> GDP + G05477 (R11318, EC 2.4.1.214). Catalysed by glycoprotein 3-alpha-L-fucosyltransferase: 117649851.
- (GlcNAc)4 (Man)3 (Xyl)1 (Asn)1 <=> (GlcNAc)4 (LFuc)1 (Man)3 (Xyl)1 (Asn)1. GDP-L-fucose + G00179 <=> GDP + G13056 (R09318, EC 2.4.1.214). Catalysed by glycoprotein 3-alpha-L-fucosyltransferase: 117649851.
- Indole-3-acetaldehyde <=> Indole-3-acetate. Indole-3-acetaldehyde + NAD+ + H2O <=> Indole-3-acetate + NADH + H+ (R02678, EC 1.2.1.3). Catalysed by aldehyde dehydrogenase (NAD+): 117643165, 117643275, Aldh; aldehyde dehydrogenase family 7 member A1: Aldh7A1.
- 3,4-Dihydroxyphenylacetaldehyde <=> 3,4-Dihydroxyphenylacetate. 3,4-Dihydroxyphenylacetaldehyde + NAD+ + H2O <=> 3,4-Dihydroxyphenylacetate + NADH + H+ (R03300, EC 1.2.1.5). Catalysed by aldehyde dehydrogenase (NAD(P)+): 117647009, 117647969.
- 3,4-Dihydroxyphenylacetaldehyde <=> 3,4-Dihydroxyphenylacetate. 3,4-Dihydroxyphenylacetaldehyde + NADP+ + H2O <=> 3,4-Dihydroxyphenylacetate + NADPH + H+ (R03302, EC 1.2.1.5). Catalysed by aldehyde dehydrogenase (NAD(P)+): 117647009, 117647969.
- Formylanthranilate <=> Anthranilate. Formylanthranilate + H2O <=> Formate + Anthranilate (R00988, EC 3.5.1.9). Catalysed by arylformamidase: 117640867.
- L-Kynurenine <=> 4-(2-Aminophenyl)-2,4-dioxobutanoate. L-Kynurenine + 2-Oxoglutarate <=> 4-(2-Aminophenyl)-2,4-dioxobutanoate + L-Glutamate (R01956, EC 2.6.1.7). Catalysed by kynurenine---oxoglutarate transaminase / cysteine-S-conjugate beta-lyase / glutamine---phenylpyruvate transaminase: Kyat; kynurenine/2-aminoadipate aminotransferase: 117645010.
- 3-Hydroxyanthranilate <=> Cinnavalininate. 2 3-Hydroxyanthranilate + 4 Oxygen <=> Cinnavalininate + 2 Superoxide + 2 Hydrogen peroxide + 2 H+ (R02670, EC 1.11.1.6). Catalysed by catalase: 117653684.
- Nicotinate D-ribonucleotide <=> Nicotinate. Nicotinate D-ribonucleotide + Diphosphate + ADP + Orthophosphate <=> Nicotinate + 5-Phospho-alpha-D-ribose 1-diphosphate + ATP + H2O + H+ (R01724, EC 6.3.4.21). Catalysed by nicotinate phosphoribosyltransferase: Naprt (117652552).
- Nicotinate D-ribonucleotide <=> Nicotinate D-ribonucleoside. Nicotinate D-ribonucleotide + H2O <=> Nicotinate D-ribonucleoside + Orthophosphate (R03346, EC 3.1.3.5). Catalysed by 5'-nucleotidase: 117646486, Nt5b; 5'-nucleotidase: 117641724, 117642589.
- Nicotinate D-ribonucleoside <=> Nicotinate. Nicotinate D-ribonucleoside + Orthophosphate <=> Nicotinate + alpha-D-Ribose 1-phosphate + H+ (R02295, EC 2.4.2.1). Catalysed by purine-nucleoside phosphorylase: 117651092.
- Nicotinate D-ribonucleotide <=> Nicotinate D-ribonucleoside. Nicotinate D-ribonucleotide + ADP <=> Nicotinate D-ribonucleoside + ATP (R03347, EC 2.7.1.173). Catalysed by nicotinamide/nicotinate riboside kinase: 117650300.
- NAD+ <=> Nicotinamide. NAD+ + H2O <=> Nicotinamide + ADP-ribose (R00102, EC 3.2.2.6). Catalysed by NAD(+) hydrolase SARM1: Sarm (117646944).
- NAD+ <=> NADP+. ATP + NAD+ <=> ADP + NADP+ (R00104, EC 2.7.1.23). Catalysed by NAD+ kinase: 117646899, Nadk2 (117654528).
- NAD+ <=> Nicotinamide. NAD+ + Histone N6-acetyl-L-lysine + H2O <=> Nicotinamide + Histone-L-lysine + O-Acetyl-ADP-ribose + H+ (R10633, EC 2.3.1.286). Catalysed by NAD-dependent protein deacetylase sirtuin 1: Sirt1 (117642992); NAD-dependent protein deacetylase sirtuin 2: Sirt2 (117640287); NAD-dependent protein deacetylase/lipoamidase sirtuin 4: 117639602; NAD-dependent protein deacetylase sirtuin 5: 117640034; NAD-dependent protein deacetylase sirtuin 6: Sirt6 (117644214).
- NAD+ <=> Nicotinamide. NAD+ + Protein N6-acetyl-L-lysine + H2O <=> Nicotinamide + Protein lysine + O-Acetyl-ADP-ribose + H+ (R10634, EC 2.3.1.286). Catalysed by NAD-dependent protein deacetylase sirtuin 1: Sirt1; NAD-dependent protein deacetylase sirtuin 2: Sirt2; NAD-dependent protein deacetylase/lipoamidase sirtuin 4: 117639602; NAD-dependent protein deacetylase sirtuin 5: 117640034; NAD-dependent protein deacetylase sirtuin 6: Sirt6.
- NAD+ <=> NADP+. NADPH + NAD+ + H+ <=> NADP+ + NADH + H+ (R13176, EC 7.1.1.1). Catalysed by proton-translocating NAD(P)+ transhydrogenase: 117643245.
- dGDP <=> dGTP. dGTP + Pyruvate <=> dGDP + Phosphoenolpyruvate (R01858, EC 2.7.1.40). Catalysed by pyruvate kinase: 117649521.
- dGDP <=> dGMP. ATP + dGMP <=> ADP + dGDP (R02090, EC 2.7.4.8). Catalysed by guanylate kinase: 117648660.
- dCDP <=> dCMP. ATP + dCMP <=> ADP + dCDP (R01665, EC 2.7.4.14). Catalysed by UMP-CMP kinase: 117651498; UMP-CMP kinase 2, mitochondrial: 117639502.
- Links Enzyme N6-(lipoyl)lysine + 4-Methyl-2-oxopentanoate and [Dihydrolipoyllysine-residue (2-methylpropanoyl)transferase] S-(3-methylbutanoyl)dihydrolipoyllysine. 4-Methyl-2-oxopentanoate + Enzyme N6-(lipoyl)lysine <=> [Dihydrolipoyllysine-residue (2-methylpropanoyl)transferase] S-(3-methylbutanoyl)dihydrolipoyllysine + CO2 (R01702, EC 1.2.4.4). Catalysed by 2-oxoisovalerate dehydrogenase E1 component subunit alpha: BckdhA; 2-oxoisovalerate dehydrogenase E1 component subunit beta: BckdhB.
- L-Arginine <=> N(omega)-Hydroxyarginine. L-Arginine + Oxygen + NADPH + H+ <=> N(omega)-Hydroxyarginine + NADP+ + H2O (R00558, EC 1.14.13.39). Catalysed by nitric-oxide synthase, brain: Nos (117639716).
- N(omega)-Hydroxyarginine <=> Nitric oxide. NADPH + 2 N(omega)-Hydroxyarginine + 2 Oxygen + H+ <=> NADP+ + 2 Nitric oxide + 2 L-Citrulline + 2 H2O (R00111, EC 1.14.13.39). Catalysed by nitric-oxide synthase, brain: Nos.
- 4-Aminobutanoate <=> Homocarnosine. Homocarnosine + H2O <=> 4-Aminobutanoate + L-Histidine (R01992, EC 3.4.13.18). Catalysed by cytosolic nonspecific dipeptidase: Cndp2.
- L-Citrulline <=> L-Arginine. 2 L-Arginine + 4 Oxygen + 3 NADPH + 3 H+ <=> 2 Nitric oxide + 2 L-Citrulline + 3 NADP+ + 4 H2O (R00557, EC 1.14.13.39). Catalysed by nitric-oxide synthase, brain: Nos.
- Pyridoxal phosphate <=> Pyridoxamine phosphate. Pyridoxamine phosphate + H2O + Oxygen <=> Pyridoxal phosphate + Ammonia + Hydrogen peroxide (R00277, EC 1.4.3.5). Catalysed by pyridoxamine 5'-phosphate oxidase: 117646129.
- Pyridoxamine phosphate <=> Pyridoxamine. ATP + Pyridoxamine <=> ADP + Pyridoxamine phosphate (R02493, EC 2.7.1.35). Catalysed by pyridoxine kinase: 117651682.
- Pyridoxamine phosphate <=> Pyridoxamine. Pyridoxamine + Orthophosphate <=> Pyridoxamine phosphate + H2O (R02494, EC 3.1.3.74). Catalysed by pyridoxal phosphate phosphatase PHOSPHO2: 117639421.
- D-Gluconic acid <=> D-Glucono-1,5-lactone. D-Glucono-1,5-lactone + H2O <=> D-Gluconic acid (R01519, EC 3.1.1.17). Catalysed by gluconolactonase: 117651968, 117652199.
- D-Glucono-1,5-lactone <=> D-Glucose. D-Glucose + Quinone <=> D-Glucono-1,5-lactone + Hydroquinone (R00305, EC 1.1.5.9). Catalysed by glucose 1-dehydrogenase (FAD, quinone): 117640299, 117642485, Gld (117642857), 117646379, 117647440, 117649305.
- Androstenedione <=> 5alpha-Androstane-3,17-dione. 5alpha-Androstane-3,17-dione + NADP+ <=> Androstenedione + NADPH + H+ (R10242, EC 1.3.1.22). Catalysed by 3-oxo-5-alpha-steroid 4-dehydrogenase 3 / polyprenol reductase: 117647953.
- Androsterone <=> Androsterone glucuronide. Androsterone + UDP-glucuronate <=> Androsterone glucuronide + UDP (R02478, EC 2.4.1.17). Catalysed by glucuronosyltransferase: 117639448, 117640421, 117642041, 117642630, 117645068, 117645418, 117645784, 117646271, 117646813, 117650772, 117652554, 117653709.
- Estrone <=> Estradiol-17beta. Estradiol-17beta + NAD+ <=> Estrone + NADH + H+ (R02352, EC 1.1.1.62). Catalysed by 17beta-estradiol 17-dehydrogenase / very-long-chain 3-oxoacyl-CoA reductase: spidey (117639400); 17beta-estradiol 17-dehydrogenase / 3alpha(17beta)-hydroxysteroid dehydrogenase (NAD+) / 3-oxoacyl-[acyl-carrier protein] reductase alpha subunit: 117641325.
- Testosterone <=> Androstenediol. Testosterone + H+ + NADH <=> Androstenediol + NAD+ (R02499, EC 1.1.1.145, 5.3.3.1). Catalysed by 3beta-hydroxy-Delta5-steroid dehydrogenase / steroid Delta-isomerase: 117644725.
- Estriol <=> 16alpha-Hydroxyestrone. Estriol + NAD+ <=> 16alpha-Hydroxyestrone + NADH + H+ (R04681, EC 1.1.1.62). Catalysed by 17beta-estradiol 17-dehydrogenase / very-long-chain 3-oxoacyl-CoA reductase: spidey; 17beta-estradiol 17-dehydrogenase / 3alpha(17beta)-hydroxysteroid dehydrogenase (NAD+) / 3-oxoacyl-[acyl-carrier protein] reductase alpha subunit: 117641325.
- Estriol <=> 16alpha-Hydroxyestrone. Estriol + NADP+ <=> 16alpha-Hydroxyestrone + NADPH + H+ (R04682, EC 1.1.1.62). Catalysed by 17beta-estradiol 17-dehydrogenase / very-long-chain 3-oxoacyl-CoA reductase: spidey; 17beta-estradiol 17-dehydrogenase / 3alpha(17beta)-hydroxysteroid dehydrogenase (NAD+) / 3-oxoacyl-[acyl-carrier protein] reductase alpha subunit: 117641325.
- Estrone <=> Estradiol-17beta. Estradiol-17beta + NADP+ <=> Estrone + NADPH + H+ (R02353, EC 1.1.1.62). Catalysed by 17beta-estradiol 17-dehydrogenase / very-long-chain 3-oxoacyl-CoA reductase: spidey; 17beta-estradiol 17-dehydrogenase / 3alpha(17beta)-hydroxysteroid dehydrogenase (NAD+) / 3-oxoacyl-[acyl-carrier protein] reductase alpha subunit: 117641325.
- Thymine <=> Thymidine. Thymidine + Orthophosphate <=> Thymine + 2-Deoxy-D-ribose 1-phosphate (R01570, EC 2.4.2.4). Catalysed by thymidine phosphorylase: 117648227.
- Thymidine <=> dTMP. ATP + Thymidine <=> ADP + dTMP (R01567, EC 2.7.1.145, 2.7.1.21). Catalysed by thymidine kinase: 117642767; deoxynucleoside kinase: 117642345, 117644223, 117644227, 117644838, 117645549, 117646362, 117646570, 117647020, 117647901, 117648133, 117650702, 117650881, 117652427, 117652670, 117653641.
- dTMP <=> dTDP. dTDP + H2O <=> dTMP + Orthophosphate (R02092, EC 3.6.1.5). Catalysed by apyrase: 117641665.
- dTDP <=> dTTP. dTTP + H2O <=> dTDP + Orthophosphate (R02095, EC 3.6.1.5). Catalysed by apyrase: 117641665.
- Thymidine <=> dTMP. dTMP + H2O <=> Thymidine + Orthophosphate (R01569, EC 3.1.3.5, 3.1.3.89). Catalysed by 5'-nucleotidase: 117646486, Nt5b; 5'-deoxynucleotidase: 117650046; 5'-nucleotidase: 117641724, 117642589.
- Biotin <=> Biotinyl-5'-AMP. ATP + Biotin <=> Diphosphate + Biotinyl-5'-AMP (R01074, EC 6.3.4.10, 6.3.4.11, 6.3.4.15, 6.3.4.9). Catalysed by biotin---protein ligase: Hcs (117650062).
- Biotinyl-5'-AMP <=> Holo-[carboxylase]. Biotinyl-5'-AMP + Apo-[carboxylase] <=> AMP + Holo-[carboxylase] (R05145, EC 6.3.4.10, 6.3.4.11, 6.3.4.15, 6.3.4.9). Catalysed by biotin---protein ligase: Hcs.
- HCO3- <=> CO2. HCO3- + H+ <=> CO2 + H2O (R10092, EC 4.2.1.1). Catalysed by carbonic anhydrase: 117643977, 117644322, CAH1 (117644564), 117645124, 117649787; carbonic anhydrase: CAHbeta (117643579).
- Starch <=> Dextrin. Starch <=> Dextrin + Maltose (R02112, EC 3.2.1.1). Catalysed by alpha-amylase: 117640610, 117650544.
- Maltodextrin <=> Maltose. Maltodextrin + H2O <=> Maltose (R11262, EC 3.2.1.1). Catalysed by alpha-amylase: 117640610, 117650544.
- Maltose <=> D-Glucose. Maltose + H2O <=> 2 D-Glucose (R00028, EC 3.2.1.20). Catalysed by alpha-glucosidase: 117643497; lysosomal alpha-glucosidase: 117650592.
- S-Adenosyl-L-homocysteine <=> S-Adenosyl-L-methionine. S-Adenosyl-L-methionine + Glycine <=> S-Adenosyl-L-homocysteine + Sarcosine (R00367, EC 2.1.1.20). Catalysed by glycine N-methyltransferase: 117647128.
- 6-Pyruvoyltetrahydropterin <=> 6-Lactoyl-5,6,7,8-tetrahydropterin. 6-Lactoyl-5,6,7,8-tetrahydropterin + NADP+ <=> 6-Pyruvoyltetrahydropterin + NADPH + H+ (R04285, EC 1.1.1.21). Catalysed by aldehyde reductase: 117647499, 117647548.
- 6-Lactoyl-5,6,7,8-tetrahydropterin <=> Tetrahydrobiopterin. Tetrahydrobiopterin + NADP+ <=> 6-Lactoyl-5,6,7,8-tetrahydropterin + NADPH + H+ (R01813, EC 1.1.1.153). Catalysed by sepiapterin reductase: Sptr.
- Tetrahydrobiopterin <=> Dihydrobiopterin. Dihydrobiopterin + NADH + H+ <=> Tetrahydrobiopterin + NAD+ (R01793, EC 1.5.1.34). Catalysed by dihydropteridine reductase: Dhpr (117646974).
- 7,8-Dihydrobiopterin <=> Sepiapterin. 7,8-Dihydrobiopterin + NADP+ <=> Sepiapterin + NADPH + H+ (R02975, EC 1.1.1.153). Catalysed by sepiapterin reductase: Sptr.
- Tetrahydrobiopterin <=> Dihydrobiopterin. Dihydrobiopterin + NADPH + H+ <=> Tetrahydrobiopterin + NADP+ (R01794, EC 1.5.1.34). Catalysed by dihydropteridine reductase: Dhpr.
- Tetrahydrobiopterin <=> 4a-Hydroxytetrahydrobiopterin. L-Phenylalanine + Tetrahydrobiopterin + Oxygen <=> L-Tyrosine + 4a-Hydroxytetrahydrobiopterin (R07211, EC 1.14.16.1). Catalysed by phenylalanine-4-hydroxylase: 117653927.
- 4a-Hydroxytetrahydrobiopterin <=> Dihydrobiopterin. 4a-Hydroxytetrahydrobiopterin <=> Dihydrobiopterin + H2O (R04734, EC 4.2.1.96). Catalysed by 4a-hydroxytetrahydrobiopterin dehydratase: Pcd (117651389).
- Tetrahydrobiopterin <=> 4a-Hydroxytetrahydrobiopterin. L-Tyrosine + Tetrahydrobiopterin + Oxygen <=> 3,4-Dihydroxy-L-phenylalanine + 4a-Hydroxytetrahydrobiopterin (R07212, EC 1.14.16.2). Catalysed by tyrosine 3-monooxygenase: ple.
- Tetrahydrobiopterin <=> 4a-Hydroxytetrahydrobiopterin. L-Tryptophan + Tetrahydrobiopterin + Oxygen <=> 5-Hydroxy-L-tryptophan + 4a-Hydroxytetrahydrobiopterin (R07213, EC 1.14.16.4). Catalysed by tryptophan 5-monooxygenase: Trhn.
- Tetrahydrobiopterin <=> 6-(1'-Hydroxy-2'-oxopropyl)-tetrahydropterin. Tetrahydrobiopterin + NADP+ <=> 6-(1'-Hydroxy-2'-oxopropyl)-tetrahydropterin + NADPH + H+ (R11764, EC 1.1.1.21). Catalysed by aldehyde reductase: 117647499, 117647548.
- 6-(1'-Hydroxy-2'-oxopropyl)-tetrahydropterin <=> 6-Pyruvoyltetrahydropterin. 6-(1'-Hydroxy-2'-oxopropyl)-tetrahydropterin + NADP+ <=> 6-Pyruvoyltetrahydropterin + NADPH + H+ (R11763, EC 1.1.1.153). Catalysed by sepiapterin reductase: Sptr.
- Tetrahydrobiopterin <=> 7,8-Dihydrobiopterin. Tetrahydrobiopterin + NADP+ <=> 7,8-Dihydrobiopterin + NADPH + H+ (R11765, EC 1.5.1.3). Catalysed by dihydrofolate reductase: Dhfr.
- N-Acetylneuraminate <=> N-Acetyl-D-mannosamine. N-Acetylneuraminate <=> N-Acetyl-D-mannosamine + Pyruvate (R01811, EC 4.1.3.3). Catalysed by N-acetylneuraminate lyase: 117648032.
- Very-long-chain acyl-CoA <=> Very-long-chain trans-2,3-dehydroacyl-CoA. Very-long-chain acyl-CoA + NADP+ <=> Very-long-chain trans-2,3-dehydroacyl-CoA + NADPH + H+ (R10828, EC 1.3.1.93). Catalysed by very-long-chain enoyl-CoA reductase: Sc2 (117642585).
- (S)-4-Hydroxymandelonitrile <=> Dhurrin. Dhurrin + H2O <=> (S)-4-Hydroxymandelonitrile + beta-D-Glucose (R10035, EC 3.2.1.21). Catalysed by beta-glucosidase: 117640049, 117640195, 117649378, 117649806, 117649900, 117650516, 117651890, 117654284.
- Sphinganine <=> Sphinganine 1-phosphate. ATP + Sphinganine <=> ADP + Sphinganine 1-phosphate (R02976, EC 2.7.1.91). Catalysed by sphingosine kinase: 117650374.
- Sphinganine 1-phosphate <=> Ethanolamine phosphate. Sphinganine 1-phosphate <=> Ethanolamine phosphate + Hexadecanal (R02464, EC 4.1.2.27). Catalysed by sphinganine-1-phosphate aldolase: Sply.
- Ethanolamine phosphate <=> Acetaldehyde. Ethanolamine phosphate + H2O <=> Acetaldehyde + Ammonia + Orthophosphate (R00748, EC 4.2.3.2). Catalysed by ethanolamine-phosphate phospho-lyase: 117647668.
- Sphinganine <=> Dihydroceramide. Dihydroceramide + H2O <=> Fatty acid + Sphinganine (R06518, EC 3.5.1.23). Catalysed by acid ceramidase: 117651021; neutral ceramidase: CDase.
- Sphinganine <=> Sphinganine 1-phosphate. Sphinganine 1-phosphate + H2O <=> Sphinganine + Orthophosphate (R06520, EC 3.1.3.4). Catalysed by phospholipid phosphatase: 117639289, 117642200, 117643070; sphingosine-1-phosphate phosphatase 1: 117653899.
- Phytosphingosine <=> Phytoceramide. Phytoceramide + H2O <=> Fatty acid + Phytosphingosine (R06528, EC 3.5.1.23). Catalysed by acid ceramidase: 117651021; neutral ceramidase: CDase.
- N-Acylsphingosine <=> Ceramide 1-phosphate. ATP + N-Acylsphingosine <=> ADP + Ceramide 1-phosphate (R01495, EC 2.7.1.138). Catalysed by ceramide kinase: 117639179.
- N-Acylsphingosine <=> Sphingosine. Acyl-CoA + Sphingosine <=> CoA + N-Acylsphingosine (R01496, EC 2.3.1.291). Catalysed by sphingoid base N-palmitoyltransferase: 117640517.
- Sphingosine <=> Sphingosine 1-phosphate. Sphingosine 1-phosphate + H2O <=> Sphingosine + Orthophosphate (R06521, EC 3.1.3.4). Catalysed by phospholipid phosphatase: 117639289, 117642200, 117643070; sphingosine-1-phosphate phosphatase 1: 117653899.
- N-Acylsphingosine <=> Glucosylceramide. Glucosylceramide + H2O <=> D-Glucose + N-Acylsphingosine (R01498, EC 3.2.1.45). Catalysed by glucosylceramidase: 117644833, 117645811, 117647798; non-lysosomal glucosylceramidase: 117648548.
- N-Acylsphingosine <=> Sphingomyelin. Sphingomyelin + H2O <=> N-Acylsphingosine + Choline phosphate (R02541, EC 3.1.4.12). Catalysed by sphingomyelin phosphodiesterase: 117651756, 117652302; sphingomyelin phosphodiesterase 2: nSMase (117645178); sphingomyelin phosphodiesterase 4: 117652079.
- N-Acylsphingosine <=> Ceramide 1-phosphate. Ceramide 1-phosphate + H2O <=> N-Acylsphingosine + Orthophosphate (R06522, EC 3.1.3.4). Catalysed by phospholipid phosphatase: 117639289, 117642200, 117643070; sphingosine-1-phosphate phosphatase 1: 117653899.
- N-Acylsphingosine <=> Sphingomyelin. N-Acylsphingosine + Phosphatidylcholine <=> Sphingomyelin + 1,2-Diacyl-sn-glycerol (R08969, EC 2.7.8.27). Catalysed by sphingomyelin synthase / ceramide phosphoethanolamine synthase / phosphatidylethanolamine phospholipase C: 117647618.
- S-(Hydroxymethyl)glutathione <=> S-Formylglutathione. S-(Hydroxymethyl)glutathione + NAD+ <=> S-Formylglutathione + NADH + H+ (R06983, EC 1.1.1.284). Catalysed by S-(hydroxymethyl)glutathione dehydrogenase / alcohol dehydrogenase: 117640277, 117640278, Fdh.
- S-Formylglutathione <=> Formate. S-Formylglutathione + H2O <=> Formate + Glutathione (R00527, EC 3.1.2.12). Catalysed by S-formylglutathione hydrolase: 117643786.
- (GlcNAc)2 (Man)5 (Asn)1 <=> (GlcNAc)3 (Man)5 (Asn)1. UDP-N-acetyl-D-glucosamine + G00012 <=> UDP + G00013 (R05983, EC 2.4.1.101). Catalysed by alpha-1,3-mannosyl-glycoprotein beta-1,2-N-acetylglucosaminyltransferase: 117639097.
- (GalNAc)2 (GlcA)1 (S)2 <=> DWA-2. G12336 + H2O <=> DWA-2 + N-Acetylgalactosamine 4-sulfate (R07825, EC 3.2.1.35). Catalysed by hyaluronoglucosaminidase: 117641770.
- Molybdoenzyme molybdenum cofactor <=> Thio-molybdenum cofactor. Molybdoenzyme molybdenum cofactor + L-Cysteine + Reduced acceptor + H+ <=> Thio-molybdenum cofactor + L-Alanine + H2O + Acceptor (R11583, EC 2.8.1.9). Catalysed by molybdenum cofactor sulfurtransferase: mal (117649250).
- 3-Methoxy-4-hydroxyphenylacetaldehyde <=> Homovanillate. 3-Methoxy-4-hydroxyphenylacetaldehyde + NAD+ + H2O <=> Homovanillate + NADH + H+ (R04888, EC 1.2.1.5). Catalysed by aldehyde dehydrogenase (NAD(P)+): 117647009, 117647969.
- 3-Methoxy-4-hydroxyphenylacetaldehyde <=> Homovanillate. 3-Methoxy-4-hydroxyphenylacetaldehyde + NADP+ + H2O <=> Homovanillate + NADPH + H+ (R04889, EC 1.2.1.5). Catalysed by aldehyde dehydrogenase (NAD(P)+): 117647009, 117647969.
- gamma-L-Glutamyl-L-cysteine <=> 5-Oxoproline + L-Cysteine (R02743, EC 4.3.2.9). Catalysed by gamma-glutamylcyclotransferase: 117642591.
- 5-Oxoproline <=> L-Glutamate. ATP + 5-Oxoproline + 2 H2O <=> ADP + Orthophosphate + L-Glutamate (R00251, EC 3.5.2.9). Catalysed by 5-oxoprolinase (ATP-hydrolysing): 117654465.
- Propanoate <=> Propanoyl-CoA. ATP + Propanoate + CoA <=> AMP + Diphosphate + Propanoyl-CoA (R00925, EC 6.2.1.1, 6.2.1.17). Catalysed by acetyl-CoA synthetase: AcCoAS; propionyl-CoA synthetase: 117652515.
- D-Tagatose 6-phosphate <=> D-Tagatose 1,6-bisphosphate. D-Tagatose 6-phosphate + ATP <=> D-Tagatose 1,6-bisphosphate + ADP (R03236, EC 2.7.1.11). Catalysed by 6-phosphofructokinase 1: Pfk.
- D-Tagatose 6-phosphate <=> D-Tagatose 1,6-bisphosphate. CTP + D-Tagatose 6-phosphate <=> CDP + D-Tagatose 1,6-bisphosphate (R03237, EC 2.7.1.11). Catalysed by 6-phosphofructokinase 1: Pfk.
- D-Tagatose 6-phosphate <=> D-Tagatose 1,6-bisphosphate. UTP + D-Tagatose 6-phosphate <=> UDP + D-Tagatose 1,6-bisphosphate (R03238, EC 2.7.1.11). Catalysed by 6-phosphofructokinase 1: Pfk.
- D-Tagatose 6-phosphate <=> D-Tagatose 1,6-bisphosphate. ITP + D-Tagatose 6-phosphate <=> IDP + D-Tagatose 1,6-bisphosphate (R03239, EC 2.7.1.11). Catalysed by 6-phosphofructokinase 1: Pfk.
- D-myo-Inositol 1,4,5-trisphosphate <=> 1D-myo-Inositol 1,4-bisphosphate. D-myo-Inositol 1,4,5-trisphosphate + H2O <=> 1D-myo-Inositol 1,4-bisphosphate + Orthophosphate (R03394, EC 3.1.3.56). Catalysed by inositol polyphosphate 5-phosphatase INPP5J/K: 117644369.
- 1D-myo-Inositol 1,4-bisphosphate <=> myo-Inositol 4-phosphate. 1D-myo-Inositol 1,4-bisphosphate + H2O <=> myo-Inositol 4-phosphate + Orthophosphate (R03393, EC 3.1.3.57). Catalysed by inositol polyphosphate 1-phosphatase: Ipp.
- myo-Inositol 4-phosphate <=> myo-Inositol. myo-Inositol 4-phosphate + H2O <=> myo-Inositol + Orthophosphate (R01186, EC 3.1.3.25). Catalysed by myo-inositol-1(or 4)-monophosphatase: 117640703, 117641740.
- D-myo-Inositol 1,4,5-trisphosphate <=> 1D-myo-Inositol 1,3,4,5-tetrakisphosphate. 1D-myo-Inositol 1,3,4,5-tetrakisphosphate + H2O <=> D-myo-Inositol 1,4,5-trisphosphate + Orthophosphate (R03434, EC 3.1.3.62). Catalysed by multiple inositol-polyphosphate phosphatase / 2,3-bisphosphoglycerate 3-phosphatase: 117646120, 117651807, 117654150, 117654279.
- 1D-myo-Inositol 1,3,4,5-tetrakisphosphate <=> 1D-myo-Inositol 1,3,4-trisphosphate. ATP + 1D-myo-Inositol 1,3,4-trisphosphate <=> ADP + 1D-myo-Inositol 1,3,4,5-tetrakisphosphate (R03428, EC 2.7.1.159). Catalysed by inositol-1,3,4-trisphosphate 5/6-kinase / inositol-tetrakisphosphate 1-kinase: 117641348.
- D-myo-Inositol 1,4,5-trisphosphate <=> 1D-myo-Inositol 1,4,5,6-tetrakisphosphate. ATP + D-myo-Inositol 1,4,5-trisphosphate <=> ADP + 1D-myo-Inositol 1,4,5,6-tetrakisphosphate (R05800, EC 2.7.1.151). Catalysed by inositol-polyphosphate multikinase: Ipk2.
- 1D-myo-Inositol 1,4,5,6-tetrakisphosphate <=> 1D-myo-Inositol 1,3,4,5,6-pentakisphosphate. ATP + 1D-myo-Inositol 1,4,5,6-tetrakisphosphate <=> ADP + 1D-myo-Inositol 1,3,4,5,6-pentakisphosphate (R05801, EC 2.7.1.151). Catalysed by inositol-polyphosphate multikinase: Ipk2.
- 4-Aminobutyraldehyde <=> 4-Aminobutanoate. 4-Aminobutyraldehyde + NADP+ + H2O <=> 4-Aminobutanoate + NADPH + H+ (R01986, EC 1.2.1.3). Catalysed by aldehyde dehydrogenase (NAD+): 117643165, 117643275, Aldh; aldehyde dehydrogenase family 7 member A1: Aldh7A1.
- 4-Aminobutyraldehyde <=> 4-Aminobutanoate. 4-Aminobutyraldehyde + NAD+ + H2O <=> 4-Aminobutanoate + NADH + H+ (R02549, EC 1.2.1.3). Catalysed by aldehyde dehydrogenase (NAD+): 117643165, 117643275, Aldh; aldehyde dehydrogenase family 7 member A1: Aldh7A1.
- Putrescine <=> N-Acetylputrescine. Acetyl-CoA + Putrescine <=> CoA + N-Acetylputrescine (R01154, EC 2.3.1.57). Catalysed by diamine N-acetyltransferase: 117641358, 117645932.
- Spermidine <=> Spermine. S-Adenosylmethioninamine + Spermidine <=> 5'-Methylthioadenosine + Spermine (R02869, EC 2.5.1.22). Catalysed by spermine synthase: Sms (117644121).
- 5-Hydroxy-N-formylkynurenine <=> 5-Hydroxykynurenine. 5-Hydroxy-N-formylkynurenine + H2O <=> 5-Hydroxykynurenine + Formate (R04911, EC 3.5.1.9). Catalysed by arylformamidase: 117640867.
